One subsystem of AGORA2 Campylobacter ureolyticus ACS 301 V Sch3b, a genome-scale metabolic model of Campylobacter ureolyticus ACS 301 V Sch3b, version 2.01: 3 reactions and 2 genes.

1. Dimethylallyltranstransferase, EC 2.5.1.1
   Dimethylallyl diphosphate + Isopentenyl diphosphate => Geranyl diphosphate + Diphosphate  (cytosol)
   Genes: unknown genes and HMPREF9309_RS01565

2. Geranyltranstransferase, EC 2.5.1.10
   Geranyl diphosphate + Isopentenyl diphosphate => Farnesyl diphosphate + Diphosphate  (cytosol)
   Genes: unknown gene and HMPREF9309_RS01565 and unknown genes

3. Farnesyltranstransferase (Trans, Trans, Cis-Geranylgeranyl Diphosphate-Generating), EC 2.5.1.-
   Farnesyl diphosphate + Isopentenyl diphosphate => Diphosphate + trans,trans,cis-Geranylgeranyl diphosphate  (cytosol)
   Genes: HMPREF9309_RS05375

Subsystem: Cholesterol metabolism